One subsystem of GCF_001718795.1 (allons42/eBiota), a genome-scale metabolic model of an organism or community that the file does not name: 56 reactions and 56 genes.
The model file names no subsystems; reactions are grouped by the subsystem or pathway that their identifiers have in BiGG, VMH, KEGG or MetaCyc, so a group may be only a fragment of its pathway.

1. Arsenate reductase, EC 1.20.4.1
   Arsenate + 2 Reduced glutathione → Arsenite + Oxidized glutathione + H2O  (cytosol)
   Genes: WP_040138952.1

2. Calcium / sodium antiporter (1:1)
   Calcium [cytosol] + Sodium [periplasm] ⇌ Sodium [cytosol] + Calcium [periplasm]
   Genes: WP_040139093.1

3. Chloride transport out via proton antiport (2:1) (periplasm)
   H+ [cytosol] + 2 Chloride [periplasm] → 2 Chloride [cytosol] + H+ [periplasm]
   Genes: WP_040143643.1 or WP_052111044.1

4. Cuprous Oxidase (Cu+1), EC 1.16.3
   4 Cu+ + 4 H+ + O2 → 4 Cu2+ + 2 H2O  (periplasm)
   Genes: WP_069241671.1

5. FMNH2-dependent monooxygenase, EC 1.14.14.5
   Reduced FMN + Isethionic acid + O2 → FMN + Glycolaldehyde + H+ + H2O + Sulfite  (cytosol)
   Genes: WP_069241953.1

6. FMNH2-dependent monooxygenase (methanesulfonate), EC 1.14.14.5
   Reduced FMN + Methanesulfonate + O2 → Formaldehyde + FMN + H+ + H2O + Sulfite  (cytosol)
   Genes: WP_069241953.1

7. FMNH2-dependent monooxygenase (ethanesulfonate)
   Ethanesulfonate + Reduced FMN + O2 → Acetaldehyde + FMN + H+ + H2O + Sulfite  (cytosol)
   Genes: WP_069241953.1

8. FMNH2-dependent monooxygenase (butanesulfonate), EC 1.14.14.5
   Butanesulfonate + Reduced FMN + O2 → Butanal + FMN + H+ + H2O + Sulfite  (cytosol)
   Genes: WP_069241953.1

9. FMNH2-dependent monooxygenase (sulfoacetate)
   Reduced FMN + O2 + Sulfoacetate → FMN + Glyoxylate + H+ + H2O + Sulfite  (cytosol)
   Genes: WP_069241953.1

10. Iron (II) transport via ABC system (periplasm)
   ATP [cytosol] + H2O [cytosol] + Fe2+ [periplasm] → ADP [cytosol] + Fe2+ [cytosol] + H+ [cytosol] + Phosphate [cytosol]
   Genes: WP_040143341.1

11. Iron (II) transport in via proton symport (periplasm)
   Fe2+ [periplasm] + H+ [periplasm] → Fe2+ [cytosol] + H+ [cytosol]
   Genes: WP_040140152.1

12. Iron transport from ferric-dicitrate via ABC system (periplasm)
   ATP [cytosol] + H2O [cytosol] + Fe(III)dicitrate [periplasm] → ADP [cytosol] + 2 Citrate [cytosol] + Fe3+ [cytosol] + H+ [cytosol] + Phosphate [cytosol]
   Genes: (WP_040141983.1 and WP_069241956.1) or (WP_069241379.1 and WP_069241380.1) or (WP_069241379.1 and WP_069241956.1)

13. Fe-enterobactin transport via ABC system (periplasm), EC 3.6.3.34
   ATP [cytosol] + H2O [cytosol] + Fe-enterobactin [periplasm] → ADP [cytosol] + Fe-enterobactin [cytosol] + H+ [cytosol] + Phosphate [cytosol]
   Genes: WP_069241379.1

14. Fe-enterobactin reduction (Fe(III)-unloading)
   Flavin adenine dinucleotide reduced + 2 Fe-enterobactin → 2 Enterochelin + Flavin adenine dinucleotide oxidized + 2 Fe2+ + 2 H+  (cytosol)

15. Enterochelin transport (secretion periplasm)
   Enterochelin [periplasm] + H+ [periplasm] → H+ [cytosol] + Enterochelin [extracellular space]
   Genes: WP_040143909.1

16. Ferroxamine transport via ABC system (periplasm)
   ATP [cytosol] + H2O [cytosol] + Ferroxamine [periplasm] → ADP [cytosol] + Ferroxamine [cytosol] + H+ [cytosol] + Phosphate [cytosol]
   Genes: WP_069241379.1 or (WP_069241379.1 and WP_069241380.1)

17. Ferroxamine reductase
   Flavin adenine dinucleotide reduced + 2 Ferroxamine → Flavin adenine dinucleotide oxidized + 2 Fe2+ + 2 Ferroxamine minus Fe(3) + 2 H+  (cytosol)
   Genes: WP_069241955.1

18. Ferroxamine (minus Fe3) secretion (to periplasm)
   Ferroxamine minus Fe(3) [cytosol] + H+ [periplasm] → H+ [cytosol] + Ferroxamine minus Fe(3) [periplasm]

19. Ferroxamine (minus Fe3) secretion (to extracellular)
   Ferroxamine minus Fe(3) [periplasm] + H+ [periplasm] → H+ [cytosol] + Ferroxamine minus Fe(3) [extracellular space]

20. Ferroxamine reductase
   2 Ferroxamine + Reduced FMN → 2 Fe2+ + 2 Ferroxamine minus Fe(3) + FMN + 2 H+  (cytosol)
   Genes: WP_069241955.1

21. Ferroxamine reductase
   2 Ferroxamine + Reduced riboflavin → 2 Fe2+ + 2 Ferroxamine minus Fe(3) + 2 H+ + Riboflavin  (cytosol)
   Genes: WP_069241955.1

22. Ferroxidase, EC 1.16.3.1
   4 Fe2+ + 4 H+ + O2 → 4 Fe3+ + 2 H2O  (periplasm)
   Genes: WP_069241671.1

23. Iron (III) transport via ABC system (periplasm to cytoplasm), EC 3.6.3.30
   ATP [cytosol] + H2O [cytosol] + Fe3+ [periplasm] → ADP [cytosol] + Fe3+ [cytosol] + H+ [cytosol] + Phosphate [cytosol]
   Genes: WP_069241155.1 and WP_069241156.1 and WP_069241167.1

24. Magnesium (Mg+2) ABC transporter (ubtake, periplasm), EC 3.6.3.2
   ATP [cytosol] + H2O [cytosol] + Magnesium [periplasm] → ADP [cytosol] + H+ [cytosol] + Magnesium [cytosol] + Phosphate [cytosol]
   Genes: WP_040140256.1 or WP_083253080.1

25. Molybdate transport via ABC system (periplasm), EC 3.6.3.29
   ATP [cytosol] + H2O [cytosol] + Molybdate [periplasm] → ADP [cytosol] + H+ [cytosol] + Molybdate [cytosol] + Phosphate [cytosol]
   Genes: WP_040141002.1 or (WP_040143108.1 and WP_069241405.1) or (WP_040144141.1 and WP_069241405.1) or (WP_040143108.1 and WP_040144138.1 and WP_069241405.1) or (WP_040144138.1 and WP_040144141.1 and WP_069241405.1) or (WP_040144138.1 and WP_040144139.1 and WP_040144141.1 and WP_059544178.1)

26. Nitrious oxide transport (diffusion)
   Nitrous oxide [periplasm] ⇌ Nitrous oxide [cytosol]
   Genes: none (spontaneous)

27. Sodium transport out via proton antiport (cytoplasm to periplasm)
   Sodium [cytosol] + H+ [periplasm] → H+ [cytosol] + Sodium [periplasm]
   Genes: WP_040143621.1

28. Ammonia reversible transport (periplasm)
   Ammonium [periplasm] ⇌ Ammonium [cytosol]
   Genes: WP_069241781.1 (can also be spontaneous)

29. NO transport (diffusion)
   Nitric oxide [periplasm] ⇌ Nitric oxide [cytosol]
   Genes: none (spontaneous)

30. O2 transport via diffusion (periplasm)
   O2 [periplasm] ⇌ O2 [cytosol]
   Genes: none (spontaneous)

31. Phosphate reversible transport via symport (periplasm)
   H+ [periplasm] + Phosphate [periplasm] ⇌ H+ [cytosol] + Phosphate [cytosol]
   Genes: WP_040138717.1 or WP_059547620.1

32. Phosphate transport via ABC system (uptake, periplasm), EC 3.6.3.27
   ATP [cytosol] + H2O [cytosol] + Phosphate [periplasm] → ADP [cytosol] + H+ [cytosol] + 2 Phosphate [cytosol]
   Genes: WP_040143909.1 and WP_040143910.1 and WP_040143911.1 and WP_040143912.1

33. Salmochelin s2 Fe III import
   H+ [periplasm] + Salmochelin-S2-Fe-III [extracellular space] → H+ [cytosol] + Salmochelin-S2-Fe-III [periplasm]
   Genes: WP_069242754.1

34. Salmochelin s2 Fe III transport via ABC system periplasm
   ATP [cytosol] + H2O [cytosol] + Salmochelin-S2-Fe-III [periplasm] → ADP [cytosol] + H+ [cytosol] + Phosphate [cytosol] + Salmochelin-S2-Fe-III [cytosol]
   Genes: WP_069241379.1 or (WP_040142708.1 and WP_040142714.1)

35. Salmochelin s2 Fe III reduction and offloading
   Flavin adenine dinucleotide reduced + 2 Salmochelin-S2-Fe-III → Flavin adenine dinucleotide oxidized + 2 Fe2+ + 2 H+ + 2 Salmochelin-S2  (cytosol)

36. Salmochelin s2 hydrolase
   H2O + Salmochelin-S2 → Salmochelin-S1 + Salmochelin-SX  (cytosol)

37. Salmochelin s1 hydrolase
   H2O + Salmochelin-S1 → 2,3-dihydroxybenzoylserine + Salmochelin-SX  (cytosol)

38. Salmochelin S4 Fe III transport via ABC system periplasm
   ATP [cytosol] + H2O [cytosol] + Salmochelin-S4-Fe-III [periplasm] → ADP [cytosol] + H+ [cytosol] + Phosphate [cytosol] + Salmochelin-S4-Fe-III [cytosol]
   Genes: WP_069241379.1 or (WP_040142708.1 and WP_040142714.1)

39. Salmochelin S4 Fe III reduction Fe III unloading
   Flavin adenine dinucleotide reduced + 2 Salmochelin-S4-Fe-III → Flavin adenine dinucleotide oxidized + 2 Fe2+ + 2 H+ + 2 Salmochelin-S4  (cytosol)

40. Salmochelin S4 transport secretion periplasm
   H+ [periplasm] + Salmochelin-S4 [periplasm] → H+ [cytosol] + Salmochelin-S4 [extracellular space]

41. Sulfate transport via ABC system (periplasm), EC 3.6.3.25
   ATP [cytosol] + H2O [cytosol] + Sulfate [periplasm] → ADP [cytosol] + H+ [cytosol] + Phosphate [cytosol] + Sulfate [cytosol]
   Genes: WP_040141002.1 or (WP_040138828.1 and WP_040144141.1) or (WP_040143108.1 and WP_069241405.1) or (WP_040144141.1 and WP_069241405.1) or (WP_040143108.1 and WP_040144138.1 and WP_069241405.1) or (WP_040144138.1 and WP_040144141.1 and WP_069241405.1) or (WP_040144139.1 and WP_040144141.1 and WP_059544178.1) or (WP_040144138.1 and WP_040144139.1 and WP_040144141.1 and WP_059544178.1)

42. Thiosulfate transport via ABC system (periplasm), EC 3.6.3.25
   ATP [cytosol] + H2O [cytosol] + Thiosulfate [periplasm] → ADP [cytosol] + H+ [cytosol] + Phosphate [cytosol] + Thiosulfate [cytosol]
   Genes: (WP_040143108.1 and WP_069241405.1) or (WP_040144141.1 and WP_069241405.1) or (WP_040143108.1 and WP_040144138.1 and WP_069241405.1) or (WP_040144138.1 and WP_040144141.1 and WP_069241405.1) or (WP_040144139.1 and WP_040144141.1 and WP_059544178.1) or (WP_040144138.1 and WP_040144139.1 and WP_040144141.1 and WP_059544178.1)

43. Cadmium (Cd+2) transport out via proton antiport (periplasm)
   Cadmium [cytosol] + H+ [periplasm] → H+ [cytosol] + Cadmium [periplasm]
   Genes: WP_069242516.1

44. Cadmium (+2) transport in via permease (no H+)
   Cadmium [periplasm] → Cadmium [cytosol]

45. Cobalt (Co+2) ABC transporter (periplasm)
   ATP [cytosol] + Co2+ [cytosol] + H2O [cytosol] → ADP [cytosol] + H+ [cytosol] + Phosphate [cytosol] + Co2+ [periplasm]
   Genes: WP_069243530.1

46. Cobalt II transport via ABC system periplasm I
   ATP [cytosol] + H2O [cytosol] + Co2+ [periplasm] → ADP [cytosol] + Co2+ [cytosol] + H+ [cytosol] + Phosphate [cytosol]
   Genes: WP_040144250.1

47. Cobalt (Co+2) transport out via proton antiport (periplasm)
   Co2+ [cytosol] + H+ [periplasm] → H+ [cytosol] + Co2+ [periplasm]
   Genes: WP_069242516.1

48. Potassium ABC transporter (periplasm), EC 3.6.3.12
   ATP [cytosol] + H2O [cytosol] + Potassium [periplasm] → ADP [cytosol] + H+ [cytosol] + Potassium [cytosol] + Phosphate [cytosol]
   Genes: (WP_040144706.1 and WP_069241592.1) or (WP_040144704.1 and WP_040144706.1 and WP_069241592.1)

49. Potassium transport out via proton antiport (periplasm)
   Potassium [cytosol] + H+ [periplasm] → H+ [cytosol] + Potassium [periplasm]
   Genes: WP_040141996.1 or WP_040143621.1 or WP_059546747.1

50. Potassium transport in via proton symport (periplasm)
   H+ [periplasm] + Potassium [periplasm] → H+ [cytosol] + Potassium [cytosol]
   Genes: WP_040140144.1 or WP_040144271.1 or WP_069242718.1

51. Manganese (Mn+2) transport out via proton antiport (periplasm)
   Mn2+ [cytosol] + H+ [periplasm] → H+ [cytosol] + Mn2+ [periplasm]
   Genes: WP_069242516.1

52. Manganese Mn2 transport via ABC system periplasm, EC 3.6.3.35
   ATP [cytosol] + H2O [cytosol] + Mn2+ [periplasm] → ADP [cytosol] + H+ [cytosol] + Mn2+ [cytosol] + Phosphate [cytosol]
   Genes: WP_069240782.1

53. Nickle (Ni+2) transport out via proton antiport (periplasm)
   Nickel [cytosol] + H+ [periplasm] → H+ [cytosol] + Nickel [periplasm]
   Genes: WP_069242516.1

54. Nickel transport via ABC system (uptake, periplasm), EC 3.6.3.24
   ATP [cytosol] + H2O [cytosol] + Nickel [periplasm] → ADP [cytosol] + H+ [cytosol] + Nickel [cytosol] + Phosphate [cytosol]
   Genes: WP_040144250.1 or WP_040144521.1 or WP_069241806.1 or WP_083253080.1

55. Zinc (Zn+2) transport out via proton antiport (periplasm)
   Zinc [cytosol] + H+ [periplasm] → H+ [cytosol] + Zinc [periplasm]
   Genes: WP_069242516.1

56. Zinc (Zn+2) transport via ABC system (periplasm), EC 3.6.3.5
   ATP [cytosol] + H2O [cytosol] + Zinc [periplasm] → ADP [cytosol] + H+ [cytosol] + Phosphate [cytosol] + Zinc [cytosol]
   Genes: WP_040144499.1 or WP_069240782.1 or WP_069241702.1 or (WP_040138627.1 and WP_040141717.1) or (WP_040141713.1 and WP_040144499.1) or (WP_040141713.1 and WP_069241702.1)

Genes: WP_040138952.1, WP_040139093.1, WP_069242516.1, WP_040143643.1, WP_052111044.1, WP_069243530.1, WP_040144250.1, WP_069241671.1, WP_069241953.1, WP_040143341.1, WP_040140152.1, WP_069241155.1, WP_069241156.1, WP_069241167.1, WP_040141983.1, WP_069241956.1, WP_069241379.1, WP_069241380.1, WP_040143909.1, WP_069241955.1, WP_040144706.1, WP_069241592.1, WP_040144704.1, WP_040140144.1, WP_040144271.1, WP_069242718.1, WP_040141996.1, WP_040143621.1, WP_059546747.1, WP_040140256.1, WP_083253080.1, WP_069240782.1, WP_040141002.1, WP_040143108.1, WP_069241405.1, WP_040144141.1, WP_040144138.1, WP_040144139.1, WP_059544178.1, WP_069241781.1, WP_040144521.1, WP_069241806.1, WP_040138717.1, WP_059547620.1, WP_040143910.1, WP_040143911.1, WP_040143912.1, WP_040142708.1, WP_040142714.1, WP_069242754.1, WP_040138828.1, WP_040144499.1, WP_069241702.1, WP_040138627.1, WP_040141717.1, WP_040141713.1

Subsystem: Inorganic Ion Transport and Metabolism